Path2Models BMID000000141637: Fatty acid degradation
Organism: Escherichia coli 'BL21-Gold(DE3)pLysS AG'
34 reactions and 14 genes.
The model assigns no subsystems; reactions are grouped by the KEGG pathway of their KEGG reaction, so a group may be only a fragment of its pathway. Arrows are two-way because the pipeline did not curate directions.

1. Palmitoyl-CoA:oxygen 2-oxidoreductase, EC 1.3.3.6, 1.3.8.7, 1.3.8.8, 1.3.8.9, 1.3.99.-, 1.3.99.13, 1.3.99.3
   H(+) + palmitoyl-CoA + FAD <=> H(+) + FADH2 + (E)-hexadec-2-enoyl-CoA  (intracellular)
   Genes: ECBD_3401
   KEGG R01279

2. (S)-3-Hydroxyhexadecanoyl-CoA hydro-lyase, EC 4.2.1.17, 4.2.1.74
   H2O + (E)-hexadec-2-enoyl-CoA <=> (S)-3-hydroxypalmitoyl-CoA  (intracellular)
   Genes: ECBD_1319 or ECBD_4179
   KEGG R04738

3. (S)-3-Hydroxyhexadecanoyl-CoA:NAD+ oxidoreductase, EC 1.1.1.211, 1.1.1.35
   H(+) + NADH(2-) + 3-oxopalmitoyl-CoA(4-) <=> NAD(+) + (S)-3-hydroxypalmitoyl-CoA  (intracellular)
   Genes: ECBD_1319 or ECBD_4179
   KEGG R04737

4. (S)-3-Hydroxybutanoyl-CoA:NAD+ oxidoreductase, EC 1.1.1.157, 1.1.1.211, 1.1.1.35
   H(+) + NADH(2-) + acetoacetyl-CoA(4-) <=> (S)-3-hydroxybutanoyl-CoA(4-) + NAD(+)  (intracellular)
   Genes: ECBD_1319 or ECBD_4179
   KEGG R01975

5. (S)-3-Hydroxybutanoyl-CoA hydro-lyase, EC 4.2.1.-, 4.2.1.116, 4.2.1.17, 4.2.1.55
   H2O + crotonoyl-CoA(4-) <=> (S)-3-hydroxybutanoyl-CoA(4-)  (intracellular)
   Genes: ECBD_1319 or ECBD_4179
   KEGG R03026

6. (S)-3-Hydroxybutanoyl-CoA 3-epimerase, EC 5.1.2.3
   (R)-3-hydroxybutanoyl-CoA(4-) <=> (S)-3-hydroxybutanoyl-CoA(4-)  (intracellular)
   Genes: ECBD_1319 or ECBD_4179
   KEGG R03276

7. (S)-hydroxyhexanoyl-CoA:NAD+ oxidoreductase, EC 1.1.1.211, 1.1.1.35
   H(+) + NADH(2-) + 3-oxohexanoyl-CoA <=> (S)-3-hydroxyhexanoyl-CoA + NAD(+)  (intracellular)
   Genes: ECBD_1319 or ECBD_4179
   KEGG R04748

8. (S)-Hydroxyhexanoyl-CoA hydro-lyase, EC 4.2.1.-, 4.2.1.17, 4.2.1.74
   H2O + trans-hex-2-enoyl-CoA <=> (S)-3-hydroxyhexanoyl-CoA  (intracellular)
   Genes: ECBD_1319 or ECBD_4179
   KEGG R04749

9. (S)-hydroxyoctanoyl-CoA:NAD+ oxidoreductase, EC 1.1.1.211, 1.1.1.35
   H(+) + NADH(2-) + 3-oxooctanoyl-CoA <=> (S)-3-hydroxyoctanoyl-CoA + NAD(+)  (intracellular)
   Genes: ECBD_1319 or ECBD_4179
   KEGG R04745

10. (S)-Hydroxyoctanoyl-CoA hydro-lyase, EC 4.2.1.17, 4.2.1.74
   H2O + trans-oct-2-enoyl-CoA <=> (S)-3-hydroxyoctanoyl-CoA  (intracellular)
   Genes: ECBD_1319 or ECBD_4179
   KEGG R04746

11. (S)-hydroxydecanoyl-CoA:NAD+ oxidoreductase, EC 1.1.1.211, 1.1.1.35
   H(+) + NADH(2-) + 3-oxodecanoyl-CoA <=> (S)-3-hydroxydecanoyl-CoA + NAD(+)  (intracellular)
   Genes: ECBD_1319 or ECBD_4179
   KEGG R04743

12. (S)-Hydroxydecanoyl-CoA hydro-lyase, EC 4.2.1.17, 4.2.1.74
   H2O + trans-dec-2-enoyl-CoA <=> (S)-3-hydroxydecanoyl-CoA  (intracellular)
   Genes: ECBD_1319 or ECBD_4179
   KEGG R04744

13. (S)-3-hydroxydodecanoyl-CoA:NAD+ oxidoreductase, EC 1.1.1.211, 1.1.1.35
   H(+) + NADH(2-) + 3-oxolauroyl-CoA <=> (S)-3-hydroxylauroyl-CoA + NAD(+)  (intracellular)
   Genes: ECBD_1319 or ECBD_4179
   KEGG R04741

14. (S)-3-Hydroxydodecanoyl-CoA hydro-lyase, EC 4.2.1.17, 4.2.1.74
   H2O + trans-dodec-2-enoyl-CoA(4-) <=> (S)-3-hydroxylauroyl-CoA  (intracellular)
   Genes: ECBD_1319 or ECBD_4179
   KEGG R04170

15. primary_alcohol:NAD+ oxidoreductase, EC 1.1.1.1, 1.1.1.71
   H(+) + NADH(2-) + aldehyde <=> NAD(+) + a primary alcohol  (intracellular)
   Genes: ECBD_0141 or ECBD_2161 or ECBD_2383 or ECBD_3301
   KEGG R00623, R07326

16. (S)-3-Hydroxytetradecanoyl-CoA:NAD+ oxidoreductase, EC 1.1.1.211, 1.1.1.35
   H(+) + NADH(2-) + 3-oxotetradecanoyl-CoA <=> (S)-3-hydroxytetradecanoyl-CoA + NAD(+)  (intracellular)
   Genes: ECBD_1319 or ECBD_4179
   KEGG R04739

17. (S)-3-Hydroxytetradecanoyl-CoA hydro-lyase, EC 4.2.1.17, 4.2.1.74
   H2O + trans-tetradec-2-enoyl-CoA <=> (S)-3-hydroxytetradecanoyl-CoA  (intracellular)
   Genes: ECBD_1319 or ECBD_4179
   KEGG R04740

18. rubredoxin:NAD+ oxidoreductase, EC 1.18.1.1, 1.18.1.3, 1.18.1.4
   H(+) + 2 a reduced rubredoxin + NAD(+) <=> NADH(2-) + 2 an oxidized rubredoxin  (intracellular)
   Genes: ECBD_1142
   KEGG R02000

19. Decanoyl-CoA:(acceptor) 2,3-oxidoreductase, EC 1.3.3.6, 1.3.8.7, 1.3.8.8, 1.3.99.-, 1.3.99.13, 1.3.99.3
   H(+) + FADH2 + trans-dec-2-enoyl-CoA <=> H(+) + decanoyl-CoA + FAD  (intracellular)
   Genes: ECBD_3401
   KEGG R04754

20. Decanoyl-CoA:acetyl-CoA C-acyltransferase, EC 2.3.1.155, 2.3.1.16, 2.3.1.9
   CoA + 3-oxolauroyl-CoA <=> acetyl-CoA(4-) + decanoyl-CoA  (intracellular)
   Genes: ECBD_1318 or ECBD_4180
   KEGG R04742

21. butanoyl-CoA:acetyl-CoA C-butanoyltransferase, EC 2.3.1.155, 2.3.1.16, 2.3.1.9
   CoA + 3-oxohexanoyl-CoA <=> acetyl-CoA(4-) + butanoyl-CoA  (intracellular)
   Genes: ECBD_0878 or ECBD_1435 or ECBD_1318 or ECBD_4180
   KEGG R01177

22. Hexanoyl-CoA:acetyl-CoA C-acyltransferase, EC 2.3.1.155, 2.3.1.16, 2.3.1.9
   CoA + 3-oxooctanoyl-CoA <=> acetyl-CoA(4-) + hexanoyl-CoA  (intracellular)
   Genes: ECBD_1318 or ECBD_4180
   KEGG R04747

23. Octanoyl-CoA:acetyl-CoA C-acyltransferase, EC 2.3.1.155, 2.3.1.16, 2.3.1.9
   CoA + 3-oxodecanoyl-CoA <=> acetyl-CoA(4-) + octanoyl-CoA(4-)  (intracellular)
   Genes: ECBD_1318 or ECBD_4180
   KEGG R03778

24. Lauroyl-CoA:acetyl-CoA C-acyltransferase, EC 2.3.1.155, 2.3.1.16, 2.3.1.9
   CoA + 3-oxotetradecanoyl-CoA <=> acetyl-CoA(4-) + lauroyl-CoA(4-)  (intracellular)
   Genes: ECBD_1318 or ECBD_4180
   KEGG R03858

25. myristoyl-CoA:acetylCoA C-myristoyltransferase, EC 2.3.1.155, 2.3.1.16, 2.3.1.9
   CoA + 3-oxopalmitoyl-CoA(4-) <=> acetyl-CoA(4-) + myristoyl-CoA(4-)  (intracellular)
   Genes: ECBD_1318 or ECBD_4180
   KEGG R03991

26. Acetyl-CoA:acetyl-CoA C-acetyltransferase, EC 2.3.1.16, 2.3.1.9
   CoA + acetoacetyl-CoA(4-) <=> 2 acetyl-CoA(4-)  (intracellular)
   Genes: ECBD_0878 or ECBD_1435
   KEGG R00238

27. Tetradecanoyl-CoA:(acceptor) 2,3-oxidoreductase, EC 1.3.3.6, 1.3.8.7, 1.3.8.8, 1.3.8.9, 1.3.99.-, 1.3.99.13, 1.3.99.3
   H(+) + myristoyl-CoA(4-) + FAD <=> H(+) + FADH2 + trans-tetradec-2-enoyl-CoA  (intracellular)
   Genes: ECBD_3401
   KEGG R03990

28. Lauroyl-CoA:(acceptor) 2,3-oxidoreductase, EC 1.3.3.6, 1.3.8.7, 1.3.8.8, 1.3.99.-, 1.3.99.13, 1.3.99.3
   H(+) + lauroyl-CoA(4-) + FAD <=> H(+) + FADH2 + trans-dodec-2-enoyl-CoA(4-)  (intracellular)
   Genes: ECBD_3401
   KEGG R03857

29. Octanoyl-CoA:oxygen 2-oxidoreductase, EC 1.3.3.6, 1.3.8.7, 1.3.8.8, 1.3.99.-, 1.3.99.13, 1.3.99.3
   H(+) + octanoyl-CoA(4-) + FAD <=> H(+) + FADH2 + trans-oct-2-enoyl-CoA  (intracellular)
   Genes: ECBD_3401
   KEGG R03777

30. Hexanoyl-CoA:(acceptor) 2,3-oxidoreductase, EC 1.3.3.6, 1.3.8.1, 1.3.8.7, 1.3.8.8, 1.3.99.-, 1.3.99.13, 1.3.99.2, 1.3.99.3
   H(+) + FADH2 + trans-hex-2-enoyl-CoA <=> H(+) + hexanoyl-CoA + FAD  (intracellular)
   Genes: ECBD_3401
   KEGG R04751

31. Butanoyl-CoA:oxygen 2-oxidoreductase, EC 1.3.3.6, 1.3.8.1, 1.3.8.7, 1.3.99.-, 1.3.99.2, 1.3.99.3
   H(+) + crotonoyl-CoA(4-) + FADH2 <=> H(+) + butanoyl-CoA + FAD  (intracellular)
   Genes: ECBD_3401
   KEGG R01175

32. Long-chain-fatty-acid:[acyl-carrier-protein] ligase (AMP-forming), EC 6.2.1.20
   ATP + oleate + holo-[acyl-carrier protein] <=> diphosphate(3-) + AMP + acyl-[acyl-carrier protein]  (intracellular)
   Genes: ECBD_0888
   KEGG R01406

33. Palmitate:CoA ligase (AMP-forming), EC 6.2.1.12, 6.2.1.3
   diphosphate(3-) + AMP + palmitoyl-CoA <=> palmitate + CoA + ATP  (intracellular)
   Genes: ECBD_1837
   KEGG R01280

34. cis,cis-3,6-Dodecadienoyl-CoA delta3-cis-delta2-trans-isomerase, EC 5.3.3.8
   trans,cis-Lauro-2,6-dienoyl-CoA <=> cis,cis-3,6-Dodecadienoyl-CoA  (intracellular)
   Genes: ECBD_1319 or ECBD_4179
   KEGG R04756